One subsystem of AGORA 1.03 Lysinibacillus fusiformis ZB2, a genome-scale metabolic model of Lysinibacillus fusiformis ZB2: 11 reactions and 25 genes.

1. Alanine glyoxylate aminotransferase (irreversible), EC 2.6.1.44
   L-alanine + glyoxylate => Glycine + pyruvate  (cytosol)
   Genes: g.25748.CDS.1578

2. Alanine dehydrogenase (EC 1.4.1.1)
   L-alanine + H2O + NAD+ <=> H+ + NADH + Ammonium + pyruvate  (cytosol)
   Genes: g.25748.CDS.2917

3. Alanine Racemase, EC 5.1.1.1
   L-alanine <=> D-alanine  (cytosol)
   Genes: 1231627.3.peg.958

4. D-alanine--D-alanine ligase (EC 6.3.2.4)
   2 D-alanine + ATP => ADP + D-Alanyl-D-alanine + H+ + phosphate  (cytosol)
   Genes: unknown gene

5. N-Acetyl-L-Aspartate Amidohydrolase, EC 3.5.1.14, 3.5.1.15
   N-acetyl-L-aspartate(2-) + H2O => acetate + L-aspartate(1-)  (cytosol)
   Genes: g.25748.CDS.3090

6. argininosuccinate synthase, reversible
   L-aspartate(1-) + ATP + L-citrulline <=> AMP + N(omega)-(L-Arginino)succinate + H+ + Diphosphate  (cytosol)
   Genes: 1231627.3.peg.255

7. Argininosuccinate Lyase, EC 4.3.2.1
   N(omega)-(L-Arginino)succinate <=> L-argininium(1+) + Fumarate  (cytosol)
   Genes: 1231627.3.peg.2073 or 1231627.3.peg.2307 or 1231627.3.peg.256

8. Asparagine Synthase (Glutamine-Hydrolysing), EC 6.3.5.4
   L-aspartate(1-) + ATP + L-glutamine + H2O => AMP + L-asparagine + L-glutamate(1-) + H+ + Diphosphate  (cytosol)
   Genes: 1231627.3.peg.2222 or 1231627.3.peg.4432

9. L-Asparagine Amidohydrolase / Cyanoamino Acid Metabolism / Nitrogen Metabolism Ec:3.5.1.1 Ec:3.5.1.38
   L-asparagine + H2O => L-aspartate(1-) + Ammonium  (cytosol)
   Genes: 1231627.3.peg.1200 or 1231627.3.peg.2476

10. L-aspartase, EC 4.3.1.1
   L-aspartate(1-) => Fumarate + Ammonium  (cytosol)
   Genes: 1231627.3.peg.1485 or 1231627.3.peg.3773

11. Aspartate Transaminase, EC 2.6.1.1
   2-Oxoglutarate + L-aspartate(1-) <=> L-glutamate(1-) + Oxaloacetate  (cytosol)
   Genes: 1231627.3.peg.1126 or 1231627.3.peg.2045 or 1231627.3.peg.207 or 1231627.3.peg.2583 or 1231627.3.peg.2645 or 1231627.3.peg.3093 or 1231627.3.peg.4426 or 1231627.3.peg.658 or 1231627.3.peg.719 or 1231627.3.peg.769 or 1231627.3.peg.788

Subsystem: Alanine and aspartate metabolism